One subsystem of filtered-Reactions.tbl (DriesClose/Validation-PaRMMoSaHN), a genome-scale metabolic model of an organism or community that the file does not name: 19 reactions and 7 genes.

reaction | equation | compartment | EC | gene rule | PMID
Ethanol:NAD+ oxidoreductase | NAD + Ethanol <-> H+ + NADH + Acetaldehyde | cytosol | 1.1.1.1 | BPNJPA_00800 or BPNJPA_09015 | -
acetaldehyde:NAD+ oxidoreductase (CoA-acetylating) | NAD + CoA + Acetaldehyde <-> H+ + NADH + Acetyl-CoA | cytosol | 1.2.1.10 | BPNJPA_00800 or BPNJPA_09015 | -
Glycerol:NAD+ oxidoreductase | NAD + Glycerol <-> H+ + NADH + D-Glyceraldehyde | cytosol | 1.1.1.1 | BPNJPA_00800 or BPNJPA_09015 or BPNJPA_10250 | -
butanal:NAD+ oxidoreductase (CoA-acylating) | NAD + CoA + Butanal <-> H+ + NADH + Butyryl-CoA | cytosol | 1.2.1.57 | BPNJPA_00800 or BPNJPA_09015 | -
Retinol:NAD+ oxidoreductase | NAD + Retinol <-> H+ + NADH + Retinal | cytosol | 1.1.1.1 | BPNJPA_00800 or BPNJPA_09015 | -
Propane-1,3-diol:NAD+ 1-oxidoreductase | H+ + NADH + Propanal <-> NAD + Optal | cytosol | 1.1.1.1 | BPNJPA_00800 or BPNJPA_01710 or BPNJPA_01715 or BPNJPA_07535 or BPNJPA_09015 or BPNJPA_14555 | -
Phenylethylalcohol:NAD+ oxidoreductase | NAD + 2-phenylethanol <-> H+ + NADH + alpha-Tolualdehyde | cytosol | 1.1.1.1 | BPNJPA_00800 or BPNJPA_09015 | -
4-Hydroxyphenylethanol:NAD+ oxidoreductase | NAD + Tyrosol <-> H+ + NADH + 4-Hydroxyphenylacetaldehyde | cytosol | 1.1.1.1 | BPNJPA_00800 or BPNJPA_09015 | -
rxn03282 | NAD + 5beta-Cholestane-3alpha,7alpha,26-triol <-> H+ + NADH + 3alpha,7alpha-Dihydroxy-5beta-cholestan-26-al | cytosol | 1.1.1.1 | BPNJPA_00800 or BPNJPA_09015 | -
3,4-Dihydroxyphenylethyleneglycol:NAD+ oxidoreductase | NAD + 3,4-Dihydroxyphenylethyleneglycol <-> H+ + NADH + 3,4-Dihydroxymandelaldehyde | cytosol | 1.1.1.1 | BPNJPA_00800 or BPNJPA_09015 | -
3-Methylbutanol:NAD(P) oxidoreductase | NAD + Isoamyl alcohol <-> H+ + NADH + 3-Methylbutanal | cytosol | 1.1.1.1 | BPNJPA_00800 or BPNJPA_09015 | -
1-hydroxymethylnaphthalene:NAD+ oxidoreductase | NAD + 1-Naphthalenemethanol <-> H+ + NADH + 1-Naphthaldehyde | cytosol | 1.1.1.1 | BPNJPA_00800 or BPNJPA_09015 | -
(2-naphthyl)methanol:NAD+ oxidoreductase | NAD + (2-Naphthyl)methanol <-> H+ + NADH + 2-Naphthaldehyde | cytosol | 1.1.1.1 | BPNJPA_00800 or BPNJPA_09015 | -
Trichloroethanol:NAD+ oxidoreductase | H+ + NADH + Chloral hydrate -> H2O + NAD + Trichloroethanol | cytosol | 1.1.1.1 | BPNJPA_00800 or BPNJPA_09015 | -
alcophosphamide:NAD+ oxidoreductase | H+ + NADH + Aldophosphamide <-> NAD + Alcophosphamide | cytosol | 1.1.1.1 | BPNJPA_00800 or BPNJPA_09015 | -
2-phenyl-1,3-propanediol monocarbamate:NAD+ oxidoreductase | NAD + 2-Phenyl-1,3-propanediol monocarbamate <-> H+ + NADH + 3-Carbamoyl-2-phenylpropionaldehyde | cytosol | 1.1.1.1 | BPNJPA_00800 or BPNJPA_09015 | -
4-hydroxy-5-phenyltetrahydro-1,3-oxazin-2-one:NAD+ oxidoreductase | NAD + 4-Hydroxy-5-phenyltetrahydro-1,3-oxazin-2-one <-> H+ + NADH + 5-Phenyl-1,3-oxazinane-2,4-dione | cytosol | 1.1.1.1 | BPNJPA_00800 or BPNJPA_09015 | -
trans-3-Chloro-2-propene-1-ol:NAD+ oxidoreductase | NAD + trans-3-Chloro-2-propene-1-ol <-> H+ + NADH + 3-Chloroallyl aldehyde | cytosol | 1.1.1.1 | BPNJPA_00800 or BPNJPA_09015 | -
cis-3-Chloro-2-propene-1-ol:NAD+ oxidoreductase | NAD + cis-3-Chloro-2-propene-1-ol <-> H+ + NADH + cis-3-Chloroallyl aldehyde | cytosol | 1.1.1.1 | BPNJPA_00800 or BPNJPA_09015 | -

Subsystem: pyruvate fermentation to ethanol III